Glycerophospholipid metabolism - Wolbachia endosymbiont of Drosophila mauritiana
KEGG pathway wdm00564
Organism: Wolbachia endosymbiont of Drosophila mauritiana (Prokaryotes > Bacteria > Alphaproteobacteria > Wolbachia)
Genes are placed on KEGG's reference pathway by orthology. The organism may not use every step.
Class: Metabolism > Lipid metabolism

[Phosphatidylethanolamine (PE) biosynthesis, PA => PS => PE (module M00093, complete in this genome)]
(1) Phosphatidate => CDP-diacylglycerol. CTP + Phosphatidate <=> Diphosphate + CDP-diacylglycerol (R01799, EC 2.7.7.41). Catalysed by phosphatidate cytidylyltransferase: EJB00_03380.
(2) CDP-diacylglycerol => Phosphatidylserine. CDP-diacylglycerol + L-Serine <=> CMP + Phosphatidylserine (R01800, EC 2.7.8.8). Catalysed by CDP-diacylglycerol---serine O-phosphatidyltransferase: EJB00_01320.
(3) Phosphatidylserine => Phosphatidylethanolamine. Phosphatidylserine <=> Phosphatidylethanolamine + CO2 (R02055, EC 4.1.1.65). Catalysed by phosphatidylserine decarboxylase: EJB00_01325.

[Further reactions]
- 1,2-Diacyl-sn-glycerol => Phosphatidate. ATP + 1,2-Diacyl-sn-glycerol <=> ADP + Phosphatidate (R02240, EC 2.7.1.107). Catalysed by diacylglycerol kinase (ATP): EJB00_00575.
- sn-Glycerol 3-phosphate <=> Glycerone phosphate. sn-Glycerol 3-phosphate + NAD+ <=> Glycerone phosphate + NADH + H+ (R00842, EC 1.1.1.94). Catalysed by glycerol-3-phosphate dehydrogenase (NAD(P)+): EJB00_05055.
- 1-Acyl-sn-glycerol 3-phosphate => Phosphatidate. Phosphatidate + CoA <=> 1-Acyl-sn-glycerol 3-phosphate + Acyl-CoA (R02241, EC 2.3.1.51). Catalysed by 1-acyl-sn-glycerol-3-phosphate acyltransferase: EJB00_02285.
- Glycerone phosphate => sn-Glycerol 1-phosphate. sn-Glycerol 1-phosphate + NAD+ <=> Glycerone phosphate + NADH + H+ (R05679, EC 1.1.1.261). Catalysed by glycerol-1-phosphate dehydrogenase [NAD(P)+]: EJB00_05430.
- Glycerone phosphate => sn-Glycerol 1-phosphate. sn-Glycerol 1-phosphate + NADP+ <=> Glycerone phosphate + NADPH + H+ (R05680, EC 1.1.1.261). Catalysed by glycerol-1-phosphate dehydrogenase [NAD(P)+]: EJB00_05430.
- sn-Glycerol 3-phosphate <=> Glycerone phosphate. sn-Glycerol 3-phosphate + NADP+ <=> Glycerone phosphate + NADPH + H+ (R00844, EC 1.1.1.94). Catalysed by glycerol-3-phosphate dehydrogenase (NAD(P)+): EJB00_05055.
- sn-Glycerol 3-phosphate => 1-Acyl-sn-glycerol 3-phosphate. Acyl phosphate + sn-Glycerol 3-phosphate <=> 1-Acyl-sn-glycerol 3-phosphate + Orthophosphate (R12241, EC 2.3.1.275). Catalysed by acyl phosphate:glycerol-3-phosphate acyltransferase: EJB00_01305.
- CDP-diacylglycerol => Phosphatidylglycerophosphate. CDP-diacylglycerol + sn-Glycerol 3-phosphate <=> CMP + Phosphatidylglycerophosphate (R01801, EC 2.7.8.5). Catalysed by CDP-diacylglycerol---glycerol-3-phosphate 3-phosphatidyltransferase: pgsA (EJB00_01770).
- Phosphatidylglycerophosphate => Phosphatidylglycerol. Phosphatidylglycerophosphate + H2O <=> Phosphatidylglycerol + Orthophosphate (R02029, EC 3.1.3.27). Catalysed by phosphatidylglycerophosphatase A: EJB00_05050.

[Modules complete in this genome]
- Phosphatidylethanolamine (PE) biosynthesis, PA => PS => PE (M00093)
